AGORA2 Fusobacterium nucleatum subsp nucleatum ATCC 25586: Cholesterol metabolism
Organism: Fusobacterium nucleatum subsp nucleatum ATCC 25586
4 reactions and 4 genes.

- Dimethylallyl diphosphate + Isopentenyl diphosphate => Geranyl diphosphate + Diphosphate in the cytosol. Dimethylallyltranstransferase (EC 2.5.1.1), encoded by g.191.peg.517.
- Geranyl diphosphate + Isopentenyl diphosphate => Farnesyl diphosphate + Diphosphate in the cytosol. Geranyltranstransferase (EC 2.5.1.10), encoded by ((g.191.peg.517)) or ((g.191.peg.517)).
- Farnesyl diphosphate + Isopentenyl diphosphate => 2-trans,6-trans,10-trans-geranylgeranyl diphosphate(3-) + Diphosphate in the cytosol. Farnesyltranstransferase (EC 2.5.1.29), encoded by ((g.191.peg.1176)) or ((g.191.peg.1255)).
- Farnesyl diphosphate + Isopentenyl diphosphate => Diphosphate + trans,trans,cis-Geranylgeranyl diphosphate in the cytosol. Farnesyltranstransferase (Trans, Trans, Cis-Geranylgeranyl Diphosphate-Generating) (EC 2.5.1.-), encoded by g.191.peg.497.

Genes: g.191.peg.517, g.191.peg.1176, g.191.peg.1255, g.191.peg.497